One subsystem of AGORA2 Salmonella enterica subsp enterica serovar Enteritidis str 78 1757, a genome-scale metabolic model of Salmonella enterica subsp enterica serovar Enteritidis str 78 1757, version 2.01: 22 reactions and 35 genes.

1. aconitase (half-reaction A, Citrate hydro-lyase), EC 4.2.1.3
   Citrate ⇌ cis-Aconitate + H2O  (cytosol)
   Genes: SEEE1757_RS40165 or (SEEE1757_RS34900 and SEEE1757_RS34900)

2. aconitase (half-reaction B, Isocitrate hydro-lyase), EC 4.2.1.3
   cis-Aconitate + H2O ⇌ Isocitrate  (cytosol)
   Genes: SEEE1757_RS40165 or (SEEE1757_RS34900 and SEEE1757_RS34900)

3. isocitrate dehydrogenase NAD irreversible
   Isocitrate + NAD+ → 2-Oxoglutarate + CO2 + NADH  (cytosol)

4. 2-oxoglutarate dehydrogenase, EC 1.2.4.2
   2-Oxoglutarate + H+ + Thiamine diphosphate → 3-Carboxy-1-hydroxypropyl-ThPP + CO2  (cytosol)
   Genes: 926036.3.3502_13.peg or 926036.3.4702_11.peg or 926036.3.4703_12.peg

5. 3-Carboxy-1-hydroxypropyl-ThPP:lipoamide, EC 1.2.4.2
   3-Carboxy-1-hydroxypropyl-ThPP + lipoamide ⇌ S-Succinyldihydrolipoamide + Thiamine diphosphate  (cytosol)
   Genes: 926036.3.3502_13.peg or 926036.3.4702_11.peg or 926036.3.4703_12.peg

6. Isocitrate Dehydrogenase (NADP), EC 1.1.1.42
   Isocitrate + NADP+ → 2-Oxoglutarate + CO2 + NADPH  (cytosol)
   Genes: 926036.3.2896_7.peg

7. Isocitrate lyase, EC 4.1.3.1
   Isocitrate → glyoxylate + Succinate  (cytosol)
   Genes: 926036.3.998_41.peg

8. succinate dehydrogenase
   FAD + Succinate → FADH2 + Fumarate  (cytosol)

9. fumarate reductase, EC 1.3.99.1
   Fumarate + Menaquinol 8 → Menaquinone 8 + Succinate  (cytosol)
   Genes: 926036.3.852_24.peg or 926036.3.853_26.peg

10. succinate dehydrogenase (irreversible) (menaquinone8)
   Menaquinone 8 + Succinate → Fumarate + Menaquinol 8  (cytosol)
   Genes: 926036.3.4698_29.peg or 926036.3.4699_33.peg

11. fumarate reductase, EC 1.3.99.1
   2-Demethylmenaquinol 8 + Fumarate → 2-Demethylmenaquinone 8 + Succinate  (cytosol)
   Genes: 926036.3.852_24.peg or 926036.3.853_26.peg

12. succinate dehydrogenase (irreversible), EC 1.3.5.2
   Ubiquinone-8 + Succinate → Fumarate + Ubiquinol-8  (cytosol)
   Genes: 926036.3.4698_29.peg or 926036.3.4699_33.peg

13. fumarate reductase, EC 1.3.99.1
   Fumarate + Ubiquinol-8 → Ubiquinone-8 + Succinate  (cytosol)

14. succinyl-CoA synthetase (ADP-forming), EC 6.2.1.5
   ATP + CoA + Succinate ⇌ ADP + phosphate + Succinyl-CoA  (cytosol)
   Genes: 926036.3.4704_21.peg or 926036.3.4705_20.peg

15. succinyl-CoA:enzyme N6-(dihydrolipoyl)lysine S-succinyltransferase, irreversible
   dihydrolipoamide + Succinyl-CoA → S-Succinyldihydrolipoamide + CoA  (cytosol)
   Genes: 926036.3.3502_13.peg or 926036.3.4702_11.peg or 926036.3.4703_12.peg

16. Fumarase, EC 4.2.1.2
   Fumarate + H2O ⇌ L-malate  (cytosol)
   Genes: 926036.3.2654_36.peg or 926036.3.2655_34.peg or 926036.3.867_36.peg or 926036.3.892_35.peg

17. Malate Dehydrogenase, EC 1.1.1.299, 1.1.1.37
   L-malate + NAD+ ⇌ H+ + NADH + Oxaloacetate  (cytosol)
   Genes: 926036.3.1280_38.peg or 926036.3.1687_38.peg

18. Oxaloacetate synthase, reversible, EC 2.3.3.1, 2.3.3.3, 4.1.3.7
   Citrate + CoA + H+ ⇌ Acetyl-CoA + H2O + Oxaloacetate  (cytosol)
   Genes: 926036.3.4697.peg

19. phosphoenolpyruvate carboxykinase, EC 4.1.1.49
   ATP + Oxaloacetate → ADP + CO2 + Phosphoenolpyruvate  (cytosol)
   Genes: 926036.3.3827_20.peg or 926036.3.3828_20.peg

20. malic enzyme (NAD), EC 1.1.1.38
   L-malate + NAD+ → CO2 + NADH + Pyruvate  (cytosol)
   Genes: SEEE1757_RS35735

21. Citrate Lyase, EC 4.1.3.6
   Citrate → Acetate + Oxaloacetate  (cytosol)
   Genes: (SEEE1757_RS45380 or SEEE1757_RS40660) or (SEEE1757_RS45375 or SEEE1757_RS40655) or (SEEE1757_RS45385 or SEEE1757_RS40665)

22. succinate dehyrdogenase, EC 1.3.99.1
   FADH2 + Ubiquinone-8 ⇌ FAD + Ubiquinol-8  (cytosol)
   Genes: ((SEEE1757_RS45880 or SEEE1757_RS27850) and (SEEE1757_RS27855 or SEEE1757_RS45885)) or SEEE1757_RS45870 or SEEE1757_RS45875

Subsystem: Citric acid cycle